C_reinhardtii_iCre1355_auto (ankueken/concordant_complexes): Retinol metabolism
Organism: Chlamydomonas reinhardtii
16 reactions and 15 genes.

- beta-Carotene + O2 → 2 all-trans-Retinal in the chloroplast. beta-carotene 15,15'-monooxygenase (EC 1.13.11.63, 1.14.99.36), encoded by Cre02.g073900.t1.1.
- NAD+ + 11-cis-Retinol ⇌ H+ + NADH + 11-cis-Retinal in the eyespot. 11-cis-retinol:NAD oxidoreductase (EC 1.1.1.315), no gene assigned.
- NADP+ + 11-cis-Retinol ⇌ H+ + NADPH + 11-cis-Retinal in the eyespot. 11-cis-retinol: NADP oxidoreductase (EC 1.1.1.-), no gene assigned.
- 2 H+ + 11-cis-Retinal → H2O + Rhodopsin in the eyespot. rhodopsin retinyltransferase (spontaneous), encoded by Cre01.g002500.t1.2 or Cre14.g611300.t1.1 or (Cre02.g074150.t1.1 or Cre02.g074150.t2.1) or Cre02.g085257.t1.2 or Cre11.g467678.t1.1.
- 1.6 photon (451 to 526 nm, blue/green) + Rhodopsin → Bathorhodopsin in the eyespot. rhodopsin photoisomerase (spontaneous, light-requiring), encoded by Cre01.g002500.t1.2 or Cre14.g611300.t1.1 or (Cre02.g074150.t1.1 or Cre02.g074150.t2.1) or Cre02.g085257.t1.2 or Cre11.g467678.t1.1.
- Bathorhodopsin → Lumirhodopsin in the eyespot. bathorhodopsin isomerase (spontaneous), encoded by Cre01.g002500.t1.2 or Cre14.g611300.t1.1 or (Cre02.g074150.t1.1 or Cre02.g074150.t2.1) or Cre02.g085257.t1.2 or Cre11.g467678.t1.1.
- Lumirhodopsin → Metarhodopsin in the eyespot. lumirhodopsin isomerase (spontaneous), encoded by Cre01.g002500.t1.2 or Cre14.g611300.t1.1 or (Cre02.g074150.t1.1 or Cre02.g074150.t2.1) or Cre02.g085257.t1.2 or Cre11.g467678.t1.1.
- H2O + Metarhodopsin → 2 H+ + all-trans-Retinal in the eyespot. metarhodopsin hydrolase (spontaneous), encoded by Cre01.g002500.t1.2 or Cre14.g611300.t1.1 or (Cre02.g074150.t1.1 or Cre02.g074150.t2.1) or Cre02.g085257.t1.2 or Cre11.g467678.t1.1.
- H+ + NADH + all-trans-Retinal ⇌ NAD+ + all-trans-Retinol in the eyespot. retinol:NAD oxidoreductase (EC 1.1.1.1, 1.1.1.105), no gene assigned.
- H+ + NADPH + all-trans-Retinal ⇌ NADP+ + all-trans-Retinol in the eyespot. retinol: NADP oxidoreductase (EC 1.1.1.-, 1.1.1.300), no gene assigned.
- Acetyl-CoA + all-trans-Retinol → CoA + all-trans-Retinyl acetate in the eyespot. acetyl-CoA:retinol O-acyltransferase, encoded by Cre01.g045903.t1.1 or Cre12.g557750.t1.1 or Cre03.g205050.t1.2 or Cre09.g386912.t1.1 or Cre06.g299050.t1.2.
- H2O + all-trans-Retinyl acetate → Acetate + H+ + 11-cis-Retinol in the eyespot. all-trans-retinyl ester isomerohydrolase (acetate-utilizing), encoded by Cre02.g073900.t1.1.
- Palmitoyl-CoA (n-C16:0CoA) + 11-cis-Retinol → CoA + 11-cis-Retinyl palmitate in the eyespot. palmitoyl-CoA:retinol O-acyltransferase (cis-retinol) (EC 2.3.1.76), encoded by Cre01.g045903.t1.1 or Cre12.g557750.t1.1 or Cre03.g205050.t1.2 or Cre09.g386912.t1.1 or Cre06.g299050.t1.2.
- H+ + NADPH + all-trans-Retinol → all-trans-13,14-Dihydroretinol + NADP+ in the eyespot. retinol saturase, encoded by Cre16.g674950.t1.2 or Cre16.g651923.t1.2 or Cre09.g407200.t1.2.
- Palmitoyl-CoA (n-C16:0CoA) + all-trans-Retinol → CoA + all-trans-Retinyl palmitate in the eyespot. palmitoyl-CoA:retinol O-acyltransferase (trans-retinol) (EC 2.3.1.76), encoded by Cre01.g045903.t1.1 or Cre12.g557750.t1.1 or Cre03.g205050.t1.2 or Cre09.g386912.t1.1 or Cre06.g299050.t1.2.
- H2O + all-trans-Retinyl palmitate → H+ + Hexadecanoate (n-C16:0) + 11-cis-Retinol in the eyespot. all-trans-retinyl ester isomerohydrolase (palmitate-utilizing), encoded by Cre02.g073900.t1.1.

Genes: Cre01.g002500.t1.2, Cre14.g611300.t1.1, Cre02.g074150.t1.1, Cre02.g074150.t2.1, Cre02.g085257.t1.2, Cre11.g467678.t1.1, Cre02.g073900.t1.1, Cre01.g045903.t1.1, Cre12.g557750.t1.1, Cre03.g205050.t1.2, Cre09.g386912.t1.1, Cre06.g299050.t1.2, Cre16.g674950.t1.2, Cre16.g651923.t1.2, Cre09.g407200.t1.2